One subsystem of SRR9275274.asm1 (Gibbons-Lab/2021_microbiome_course_data), a genome-scale metabolic model of an organism or community that the file does not name: 17 reactions and 20 genes.
The model file names no subsystems; reactions are grouped by the subsystem or pathway that their identifiers have in BiGG, VMH, KEGG or MetaCyc, so a group may be only a fragment of its pathway.

reaction | equation | compartment | EC | gene rule | PMID
AADb | Acetate + ATP <-> Acetyl-adenylate + Diphosphate | cytosol | - | k141_32_108 | -
AADa | Acetyl-adenylate + CoA <-> Acetyl-CoA + AMP | cytosol | - | k141_32_108 | -
Acetaldehyde dehydrogenase (acetylating) | Acetaldehyde + CoA + NAD+ <-> Acetyl-CoA + H+ + NADH | cytosol | 1.2.1.10 | k141_32_95 or k141_89_94 | -
Phosphotransacetylase | Acetyl-CoA + Phosphate <-> Acetyl phosphate + CoA | cytosol | 2.3.1.8 | k141_19_8 or k141_38_23 | -
Acetate kinase | Acetate + ATP <-> Acetyl phosphate + ADP | cytosol | 2.7.2.1, 2.7.2.15 | k141_19_7 or k141_23_62 | -
Succinyl-CoA:acetate CoA transferase | Acetate + Succinyl-CoA <-> Acetyl-CoA + Succinate | cytosol | 2.8.3.18 | k141_15_22 | -
Acetyl-CoA synthetase | Acetate + ATP + CoA -> Acetyl-CoA + AMP + Diphosphate | cytosol | 6.2.1.1 | k141_32_108 | -
Aldose reductase (acetol) | Acetol cytosol + H+ + NADPH -> (S)-Propane-1,2-diol + NADP+ | cytosol | - | k141_37_28 | -
D-Lactaldehyde NAD+ oxidoreductase (glutathione-formylating) | Reduced glutathione + D-Lactaldehyde + NAD+ <-> H+ + (R)-S-Lactoylglutathione + NADH | cytosol | - | - | -
D-lactate dehydrogenase | D-Lactate + NAD+ <-> H+ + NADH + Pyruvate | cytosol | 1.1.1.28 | k141_35_40 | -
Pyruvate formate lyase | CoA + Pyruvate -> Acetyl-CoA + Formate | cytosol | 2.3.1.54 | k141_96_3 or k141_96_4 or (k141_96_3 and k141_96_4) | -
Pyruvate flavodoxin oxidoreductase | CoA + Flavodoxin (oxidized) - obsolete + H+ + Pyruvate -> Acetyl-CoA + CO2 + Flavodoxin (reduced) - obsolete | cytosol | 1.2.7.-, 1.2.7.1 | k141_89_313 | -
Sodium transport out via ABC system | ATP [cytosol] + H2O [cytosol] + Sodium [cytosol] -> ADP [cytosol] + H+ [cytosol] + Sodium [extracellular space] + Phosphate [cytosol] | several | 3.6.3.15, 3.6.3.7 | k141_96_12 or (k141_23_198 and k141_23_199) | -
Oxaloacetate decarboxylase | H+ + Oxaloacetate -> CO2 + Pyruvate | cytosol | 1.1.1.38, 1.1.1.40, 4.1.1.3 | k141_38_23 or k141_89_110 or (k141_89_109 and k141_89_110) | -
Oxaloacetate decarboxylase sodium pump | H+ [cytosol] + 2 Sodium [cytosol] + Oxaloacetate [cytosol] -> CO2 [cytosol] + 2 Sodium [periplasm] + Pyruvate [cytosol] | several | - | k141_85_36 and k141_89_110 | -
Alcohol dehydrogenase  reverse rxn  acetaldehyde   ethanol | Acetaldehyde + H+ + NADH <-> Ethanol + NAD+ | cytosol | 1.1.1.1, 1.1.1.71 | k141_28_96 or k141_32_95 | -
Alcohol dehydrogenase (ethanol) | Ethanol + NAD+ <-> Acetaldehyde + H+ + NADH | cytosol | 1.1.1.1, 1.1.1.71 | k141_28_96 or k141_32_95 | -

Subsystem: Pyruvate metabolism